A KEGG organism pathway
Organism: Ralstonia solanacearum CMR15 (Prokaryotes > Bacteria > Betaproteobacteria > Ralstonia) (part 5 of 9)
Projected from a reference pathway through KEGG orthologs, so not all of it need apply to this organism.

Reaction sequence 68 (genes listed for only part of it):
7) 1-Hydroxy-2-methyl-2-butenyl 4-diphosphate <=> Isopentenyl diphosphate. 1-Hydroxy-2-methyl-2-butenyl 4-diphosphate + 2 Reduced ferredoxin + 2 H+ <=> Isopentenyl diphosphate + 2 Oxidized ferredoxin + H2O (R05884, EC 1.17.7.4). Catalysed by 4-hydroxy-3-methylbut-2-en-1-yl diphosphate reductase: ispH (CMR15_10935).
8) Isopentenyl diphosphate <=> Dimethylallyl diphosphate. Reaction R01123. No gene is listed for this step.

Reaction sequence 69 (genes listed for only part of it):
1) Phenylacetic acid <=> Phenylacetyl-CoA. ATP + Phenylacetic acid + CoA <=> AMP + Diphosphate + Phenylacetyl-CoA (R02539, EC 6.2.1.30). Catalysed by phenylacetate-CoA ligase: paaK (CMR15_10539).
2) Phenylacetyl-CoA <=> 2-(1,2-Epoxy-1,2-dihydrophenyl)acetyl-CoA. Phenylacetyl-CoA + Oxygen + NADPH + H+ <=> 2-(1,2-Epoxy-1,2-dihydrophenyl)acetyl-CoA + H2O + NADP+ (R09838, EC 1.14.13.149). Catalysed by ring-1,2-phenylacetyl-CoA epoxidase subunit PaaA: paaA (CMR15_mp10553); ring-1,2-phenylacetyl-CoA epoxidase subunit PaaB: paaB (CMR15_mp10554); ring-1,2-phenylacetyl-CoA epoxidase subunit PaaC: paaC (CMR15_mp10555); ring-1,2-phenylacetyl-CoA epoxidase subunit PaaD: paaD (CMR15_mp10556); ring-1,2-phenylacetyl-CoA epoxidase subunit PaaE: paaE (CMR15_mp10557).
3) 2-(1,2-Epoxy-1,2-dihydrophenyl)acetyl-CoA <=> 2-Oxepin-2(3H)-ylideneacetyl-CoA (R09837, EC 5.3.3.18). Catalysed by 2-(1,2-epoxy-1,2-dihydrophenyl)acetyl-CoA isomerase: paaG (CMR15_10541).
4) 2-Oxepin-2(3H)-ylideneacetyl-CoA <=> 3-Oxo-5,6-dehydrosuberyl-CoA semialdehyde. Reaction R09836. No gene is listed for this step.
5) 3-Oxo-5,6-dehydrosuberyl-CoA semialdehyde <=> 3-Oxo-5,6-dehydrosuberyl-CoA. Reaction R09820. No gene is listed for this step.
6) 3-Oxo-5,6-dehydrosuberyl-CoA <=> 5-Carboxy-2-pentenoyl-CoA. 3-Oxo-5,6-dehydrosuberyl-CoA + CoA <=> 5-Carboxy-2-pentenoyl-CoA + Acetyl-CoA (R09839, EC 2.3.1.223). Catalysed by 2-(1,2-epoxy-1,2-dihydrophenyl)acetyl-CoA isomerase: paaG.
7) 5-Carboxy-2-pentenoyl-CoA <=> (3S)-3-Hydroxyadipyl-CoA. 5-Carboxy-2-pentenoyl-CoA + H2O <=> (3S)-3-Hydroxyadipyl-CoA (R06942, EC 4.2.1.17). Catalysed by enoyl-CoA hydratase: paaF.
8) (3S)-3-Hydroxyadipyl-CoA <=> 3-Oxoadipyl-CoA. (3S)-3-Hydroxyadipyl-CoA + NAD+ <=> 3-Oxoadipyl-CoA + NADH + H+ (R06941, EC 1.1.1.157). Catalysed by 3-hydroxybutyryl-CoA dehydrogenase: paaH (CMR15_11361), CMR15_30702.
9) 3-Oxoadipyl-CoA <=> Succinyl-CoA. Succinyl-CoA + Acetyl-CoA <=> CoA + 3-Oxoadipyl-CoA (R00829, EC 2.3.1.16). Catalysed by acetyl-CoA acyltransferase: CMR15_11770, fadA.

Reaction sequence 70 (genes listed for only part of it):
1) Glycine <=> L-Serine. 5,10-Methylenetetrahydrofolate + Glycine + H2O <=> Tetrahydrofolate + L-Serine (R00945, EC 2.1.2.1). Catalysed by glycine hydroxymethyltransferase: glyA (CMR15_30182).
2) L-Serine <=> Hydroxypyruvate. Reaction R00588. No gene is listed for this step.
3) Hydroxypyruvate <=> D-Glycerate. D-Glycerate + NAD+ <=> Hydroxypyruvate + NADH + H+ (R01388, EC 1.1.1.81). Catalysed by glyoxylate/hydroxypyruvate/2-ketogluconate reductase: gyaR (CMR15_20151), CMR15_mp20026; glyoxylate/hydroxypyruvate reductase: CMR15_30685, CMR15_mp20128.
4) D-Glycerate <=> 2-Phospho-D-glycerate. D-Glycerate + ATP <=> 2-Phospho-D-glycerate + ADP (R08572, EC 2.7.1.165). Catalysed by glycerate 2-kinase: ttuD (CMR15_30418), ttuD (CMR15_mp30097).
5) 2-Phospho-D-glycerate <=> Phosphoenolpyruvate. Reaction R00658 (eno), as in step 2 of reaction sequence 14.
6) Phosphoenolpyruvate <=> Oxaloacetate. Reaction R00345 (ppc), as in step 3 of reaction sequence 61.
7) Oxaloacetate <=> (S)-Malate. Reaction R00342 (mdh), as in step 10 of reaction sequence 4.
8) (S)-Malate <=> L-Malyl-CoA. Reaction R01256. No gene is listed for this step.
9) L-Malyl-CoA <=> Glyoxylate. Reaction R00473. No gene is listed for this step.
10) Glyoxylate <=> Glycine. Reaction R00588. No gene is listed for this step.

Reaction sequence 71:
1) L-Glutamine <=> Carbamoyl phosphate. 2 ATP + L-Glutamine + HCO3- + H2O <=> 2 ADP + Orthophosphate + L-Glutamate + Carbamoyl phosphate (R00575, EC 6.3.5.5). Catalysed by carbamoyl-phosphate synthase large subunit: carB (CMR15_11475); carbamoyl-phosphate synthase small subunit: carA (CMR15_11473).
2) Carbamoyl phosphate <=> N-Carbamoyl-L-aspartate. Carbamoyl phosphate + L-Aspartate <=> Orthophosphate + N-Carbamoyl-L-aspartate (R01397, EC 2.1.3.2). Catalysed by aspartate carbamoyltransferase catalytic subunit: pyrB (CMR15_30242).
3) N-Carbamoyl-L-aspartate <=> (S)-Dihydroorotate. (S)-Dihydroorotate + H2O <=> N-Carbamoyl-L-aspartate (R01993, EC 3.5.2.3). Catalysed by dihydroorotase: pyrC (CMR15_30241), pyrC (CMR15_30417).
4) (S)-Dihydroorotate <=> Orotate. (S)-Dihydroorotate + Quinone <=> Orotate + Hydroquinone (R01868, EC 1.3.5.2). Catalysed by dihydroorotate dehydrogenase: pyrD (CMR15_11621).
5) Orotate + 5-Phospho-alpha-D-ribose 1-diphosphate <=> Orotidine 5'-phosphate. Orotidine 5'-phosphate + Diphosphate <=> Orotate + 5-Phospho-alpha-D-ribose 1-diphosphate (R01870, EC 2.4.2.10). Catalysed by orotate phosphoribosyltransferase: pyrE (CMR15_30769).
6) Orotidine 5'-phosphate <=> UMP. Orotidine 5'-phosphate <=> UMP + CO2 (R00965, EC 4.1.1.23). Catalysed by orotidine-5'-phosphate decarboxylase: pyrF (CMR15_10644).

Reaction sequence 72 (genes listed for only part of it):
1) L-Serine <=> O-Phospho-L-serine. Reaction R12344. No gene is listed for this step.
2) O-Phospho-L-serine <=> N-[(2S)-2-Amino-2-carboxyethyl]-L-glutamate. O-Phospho-L-serine + L-Glutamate <=> N-[(2S)-2-Amino-2-carboxyethyl]-L-glutamate + Orthophosphate (R11705, EC 2.5.1.140). Catalysed by N-(2-amino-2-carboxyethyl)-L-glutamate synthase: cysM (CMR15_mp10430).
3) N-[(2S)-2-Amino-2-carboxyethyl]-L-glutamate <=> L-2,3-Diaminopropanoate. N-[(2S)-2-Amino-2-carboxyethyl]-L-glutamate + NAD+ + H2O <=> 2-Oxoglutarate + L-2,3-Diaminopropanoate + NADH + H+ (R11655, EC 1.5.1.51). Catalysed by N-[(2S)-2-amino-2-carboxyethyl]-L-glutamate dehydrogenase: CMR15_mp10431.
4) L-2,3-Diaminopropanoate + Citrate <=> 2-[(L-Alanin-3-ylcarbamoyl)methyl]-2-hydroxybutanedioate. ATP + L-2,3-Diaminopropanoate + Citrate <=> AMP + Diphosphate + 2-[(L-Alanin-3-ylcarbamoyl)methyl]-2-hydroxybutanedioate (R12308, EC 6.3.2.54). Catalysed by L-2,3-diaminopropanoate---citrate ligase: CMR15_mp10434.
5) 2-[(L-Alanin-3-ylcarbamoyl)methyl]-2-hydroxybutanedioate <=> 2-[(2-Aminoethylcarbamoyl)methyl]-2-hydroxybutanedioate. 2-[(L-Alanin-3-ylcarbamoyl)methyl]-2-hydroxybutanedioate <=> 2-[(2-Aminoethylcarbamoyl)methyl]-2-hydroxybutanedioate + CO2 (R12309, EC 4.1.1.117). Catalysed by 2-[(L-alanin-3-ylcarbamoyl)methyl]-2-hydroxybutanedioate decarboxylase: CMR15_mp10437.
6) 2-[(2-Aminoethylcarbamoyl)methyl]-2-hydroxybutanedioate <=> 2-[(L-Alanin-3-ylcarbamoyl)methyl]-3-(2-aminoethylcarbamoyl)-2-hydroxypropanoate. ATP + 2-[(2-Aminoethylcarbamoyl)methyl]-2-hydroxybutanedioate + L-2,3-Diaminopropanoate <=> AMP + Diphosphate + 2-[(L-Alanin-3-ylcarbamoyl)methyl]-3-(2-aminoethylcarbamoyl)-2-hydroxypropanoate (R12311, EC 6.3.2.55). Catalysed by 2-[(L-alanin-3-ylcarbamoyl)methyl]-3-(2-aminoethylcarbamoyl)-2-hydroxypropanoate/diaminobutyryl-citryl-ethanolamine synthase: CMR15_mp10435.
7) 2-[(L-Alanin-3-ylcarbamoyl)methyl]-3-(2-aminoethylcarbamoyl)-2-hydroxypropanoate <=> Staphyloferrin B. ATP + 2-[(L-Alanin-3-ylcarbamoyl)methyl]-3-(2-aminoethylcarbamoyl)-2-hydroxypropanoate + 2-Oxoglutarate <=> AMP + Diphosphate + Staphyloferrin B (R12312, EC 6.3.2.56). Catalysed by staphyloferrin B/achromobactin synthase: CMR15_mp10432.

Reaction sequence 73 (genes listed for only part of it):
1) L-Tryptophan <=> L-Formylkynurenine. L-Tryptophan + Oxygen <=> L-Formylkynurenine (R00678, EC 1.13.11.11). Catalysed by tryptophan 2,3-dioxygenase: CMR15_30139, CMR15_mp10665.
2) L-Formylkynurenine <=> L-Kynurenine. L-Formylkynurenine + H2O <=> Formate + L-Kynurenine (R01959, EC 3.5.1.9). Catalysed by arylformamidase: CMR15_30137.
3) L-Kynurenine <=> 3-Hydroxy-L-kynurenine. Reaction R01960. No gene is listed for this step.
4) 3-Hydroxy-L-kynurenine <=> 3-Hydroxyanthranilate. 3-Hydroxy-L-kynurenine + H2O <=> 3-Hydroxyanthranilate + L-Alanine (R02668, EC 3.7.1.3). Catalysed by kynureninase: CMR15_30138.
5) 3-Hydroxyanthranilate <=> 2-Amino-3-carboxymuconate semialdehyde. Reaction R02665. No gene is listed for this step.
6) 2-Amino-3-carboxymuconate semialdehyde <=> Quinolinate. Quinolinate + H2O <=> 2-Amino-3-carboxymuconate semialdehyde (R04293). Non-enzymatic.
7) Quinolinate <=> Nicotinate D-ribonucleotide. Reaction R03348 (nadC), as in step 3 of reaction sequence 19.
8) Nicotinate D-ribonucleotide <=> Deamino-NAD+. Reaction R03005 (nadD, CMR15_mp10811), as in step 4 of reaction sequence 19.
9) Deamino-NAD+ <=> NAD+. Reaction R00257 (CMR15_11031), as in step 5 of reaction sequence 19.

Reaction sequence 74 (genes listed for only part of it):
1) Sulfur-carrier protein <=> Adenylyl-[sulfur-carrier protein]. Reaction R07459. No gene is listed for this step.
2) Adenylyl-[sulfur-carrier protein] <=> Thiocarboxy-[sulfur-carrier protein]. Reaction R07461. No gene is listed for this step.
3) New starting compound: Glycine <=> Iminoglycine. Glycine + Oxygen <=> Iminoglycine + Hydrogen peroxide (R07463, EC 1.4.3.19). Catalysed by glycine oxidase: thiO (CMR15_30798).
4) 1-Deoxy-D-xylulose 5-phosphate + Iminoglycine + Thiocarboxy-[sulfur-carrier protein] <=> 2-[(2R,5Z)-2-Carboxy-4-methylthiazol-5(2H)-ylidene]ethyl phosphate. 1-Deoxy-D-xylulose 5-phosphate + Iminoglycine + Thiocarboxy-[sulfur-carrier protein] <=> 2-[(2R,5Z)-2-Carboxy-4-methylthiazol-5(2H)-ylidene]ethyl phosphate + Sulfur-carrier protein + 2 H2O (R10247, EC 2.8.1.10). Catalysed by thiazole synthase: thiG (CMR15_30800).
5) 2-[(2R,5Z)-2-Carboxy-4-methylthiazol-5(2H)-ylidene]ethyl phosphate <=> 2-(2-Carboxy-4-methylthiazol-5-yl)ethyl phosphate. Reaction R09977. No gene is listed for this step.
6) New starting compound: Aminoimidazole ribotide <=> 4-Amino-2-methyl-5-(phosphooxymethyl)pyrimidine. Aminoimidazole ribotide + S-Adenosyl-L-methionine <=> 4-Amino-2-methyl-5-(phosphooxymethyl)pyrimidine + 5'-Deoxyadenosine + L-Methionine + Formate + CO (R03472, EC 4.1.99.17). Catalysed by phosphomethylpyrimidine synthase: thiC (CMR15_30797).
7) 4-Amino-2-methyl-5-(phosphooxymethyl)pyrimidine <=> 4-Amino-5-hydroxymethyl-2-methylpyrimidine diphosphate. ATP + 4-Amino-2-methyl-5-(phosphooxymethyl)pyrimidine <=> ADP + 4-Amino-5-hydroxymethyl-2-methylpyrimidine diphosphate (R04509, EC 2.7.4.7). Catalysed by hydroxymethylpyrimidine/phosphomethylpyrimidine kinase: thiD (CMR15_30806).
8) 4-Amino-5-hydroxymethyl-2-methylpyrimidine diphosphate + 2-(2-Carboxy-4-methylthiazol-5-yl)ethyl phosphate <=> Thiamin monophosphate. 4-Amino-5-hydroxymethyl-2-methylpyrimidine diphosphate + 2-(2-Carboxy-4-methylthiazol-5-yl)ethyl phosphate <=> Thiamin monophosphate + Diphosphate + CO2 (R10712, EC 2.5.1.3). Catalysed by thiamine-phosphate pyrophosphorylase: thiE (CMR15_30801).
9) Thiamin monophosphate <=> Thiamin diphosphate. ATP + Thiamin monophosphate <=> ADP + Thiamin diphosphate (R00617, EC 2.7.4.16). Catalysed by thiamine-monophosphate kinase: thiL (CMR15_10648).

Reaction sequence 75 (genes listed for only part of it):
1) D-Erythrose 4-phosphate <=> 4-Phospho-D-erythronate. Reaction R01825. No gene is listed for this step.
2) 4-Phospho-D-erythronate <=> 2-Oxo-3-hydroxy-4-phosphobutanoate. Reaction R04210. No gene is listed for this step.
3) 2-Oxo-3-hydroxy-4-phosphobutanoate <=> O-Phospho-4-hydroxy-L-threonine. O-Phospho-4-hydroxy-L-threonine + 2-Oxoglutarate <=> 2-Oxo-3-hydroxy-4-phosphobutanoate + L-Glutamate (R05085, EC 2.6.1.52). Catalysed by phosphoserine aminotransferase: serC.
4) O-Phospho-4-hydroxy-L-threonine <=> 2-Amino-3-oxo-4-phosphonooxybutyrate. O-Phospho-4-hydroxy-L-threonine + NAD+ <=> 2-Amino-3-oxo-4-phosphonooxybutyrate + NADH + H+ (R05681, EC 1.1.1.262). Catalysed by 4-hydroxythreonine-4-phosphate dehydrogenase: pdxA (CMR15_30385).
5) 2-Amino-3-oxo-4-phosphonooxybutyrate <=> 3-Amino-2-oxopropyl phosphate. 2-Amino-3-oxo-4-phosphonooxybutyrate <=> 3-Amino-2-oxopropyl phosphate + CO2 (R07406, EC 1.1.1.262). Catalysed by 4-hydroxythreonine-4-phosphate dehydrogenase: pdxA.
6) 3-Amino-2-oxopropyl phosphate <=> Pyridoxine phosphate. 3-Amino-2-oxopropyl phosphate + 1-Deoxy-D-xylulose 5-phosphate <=> Pyridoxine phosphate + Orthophosphate + 2 H2O (R05838, EC 2.6.99.2). Catalysed by pyridoxine 5-phosphate synthase: pdxJ (CMR15_20184).
7) Pyridoxine phosphate <=> Pyridoxal phosphate. Pyridoxine phosphate + Oxygen <=> Hydrogen peroxide + Pyridoxal phosphate (R00278, EC 1.4.3.5). Catalysed by pyridoxamine 5'-phosphate oxidase: pdxH (CMR15_30129), pdxH (CMR15_mp10647).

Reaction sequence 76:
1) Nitrate <=> Nitrite. Reaction R00798 (narG, narH, napA, narI), as in step 1 of reaction sequence 52.
2) Nitrite <=> Nitric oxide. Nitric oxide + H2O + Ferricytochrome c <=> Nitrite + Ferrocytochrome c + H+ (R00783, EC 1.7.2.1). Catalysed by nitrite reductase (NO-forming): aniA (CMR15_mp30147). Alternatively: Nitric oxide + H2O + Oxidized azurin <=> Nitrite + Reduced azurin + H+ (R00785, EC 1.7.2.1). Catalysed by nitrite reductase (NO-forming): aniA.
3) Nitric oxide <=> Nitrous oxide. 2 Nitric oxide + 2 Ferrocytochrome c + 2 H+ <=> Nitrous oxide + 2 Ferricytochrome c + H2O (R00294, EC 1.7.2.5). Catalysed by nitric oxide reductase subunit B: norB (CMR15_mp30149).
4) Nitrous oxide <=> Nitrogen. Nitrogen + 2 Ferricytochrome c + H2O <=> Nitrous oxide + 2 Ferrocytochrome c + 2 H+ (R02804, EC 1.7.2.4). Catalysed by nitrous-oxide reductase: nosZ (CMR15_mp30016).

Reaction sequence 77 (genes listed for only part of it):
1) D-Glucose 1-phosphate <=> ADP-glucose. Reaction R00948. No gene is listed for this step.
2) ADP-glucose <=> Amylose. ADP-glucose + Amylose <=> ADP + Amylose (R02421, EC 2.4.1.21). Catalysed by starch synthase: glgA (CMR15_mp10215).
3) Amylose <=> Starch (R02110, EC 2.4.1.18). Catalysed by 1,4-alpha-glucan branching enzyme: glgB (CMR15_mp10212).
4) Starch <=> Maltodextrin. Starch + n H2O <=> (n+1) Maltodextrin (R11261, EC 3.2.1.68). Catalysed by isoamylase: glgX (CMR15_mp10211).
5) Maltodextrin <=> 1-alpha-D-[(1->4)-alpha-D-Glucosyl](n-1)-alpha-D-glucopyranoside (R01824, EC 5.4.99.15). Catalysed by (1->4)-alpha-D-glucan 1-alpha-D-glucosylmutase: CMR15_mp10208.
6) 1-alpha-D-[(1->4)-alpha-D-Glucosyl](n-1)-alpha-D-glucopyranoside <=> alpha,alpha-Trehalose. 1-alpha-D-[(1->4)-alpha-D-Glucosyl](n-1)-alpha-D-glucopyranoside + H2O <=> alpha,alpha-Trehalose + Maltodextrin (R11256, EC 3.2.1.141). Catalysed by maltooligosyltrehalose trehalohydrolase: treZ (CMR15_mp10210).

Reaction sequence 78 (genes listed for only part of it):
1) Sedoheptulose 7-phosphate <=> D-glycero-beta-D-manno-Heptose 7-phosphate. Reaction R05645. No gene is listed for this step.
2) D-glycero-beta-D-manno-Heptose 7-phosphate <=> D-glycero-beta-D-manno-Heptose 1,7-bisphosphate. ATP + D-glycero-beta-D-manno-Heptose 7-phosphate <=> ADP + D-glycero-beta-D-manno-Heptose 1,7-bisphosphate (R05646, EC 2.7.1.167). Catalysed by D-glycero-beta-D-manno-heptose-7-phosphate kinase: rfaE (CMR15_20031).
3) D-glycero-beta-D-manno-Heptose 1,7-bisphosphate <=> D-glycero-beta-D-manno-Heptose 1-phosphate. D-glycero-beta-D-manno-Heptose 1,7-bisphosphate + H2O <=> D-glycero-beta-D-manno-Heptose 1-phosphate + Orthophosphate (R05647, EC 3.1.3.82). Catalysed by D-glycero-D-manno-heptose 1,7-bisphosphate phosphatase: gmhB (CMR15_30379).
4) D-glycero-beta-D-manno-Heptose 1-phosphate <=> ADP-D-glycero-beta-D-manno-heptose. ATP + D-glycero-beta-D-manno-Heptose 1-phosphate <=> Diphosphate + ADP-D-glycero-beta-D-manno-heptose (R05644, EC 2.7.7.70). Catalysed by D-glycero-beta-D-manno-heptose 1-phosphate adenylyltransferase: CMR15_30637.
5) ADP-D-glycero-beta-D-manno-heptose <=> ADP-L-glycero-beta-D-manno-heptose (R05176, EC 5.1.3.20). Catalysed by ADP-L-glycero-D-manno-heptose 6-epimerase: rfaD (CMR15_20032).

Reaction sequence 79:
1) Sulfate <=> Adenylyl sulfate. ATP + Sulfate <=> Diphosphate + Adenylyl sulfate (R00529, EC 2.7.7.4). Catalysed by sulfate adenylyltransferase subunit 1: cysN (CMR15_10957); sulfate adenylyltransferase subunit 2: cysD (CMR15_10956).
2) Adenylyl sulfate <=> 3'-Phosphoadenylyl sulfate. ATP + Adenylyl sulfate <=> ADP + 3'-Phosphoadenylyl sulfate (R00509, EC 2.7.1.25). Catalysed by adenylylsulfate kinase: cysC (CMR15_10226), cysC (CMR15_mp10135).
3) 3'-Phosphoadenylyl sulfate <=> Sulfite. Thioredoxin + 3'-Phosphoadenylyl sulfate <=> Thioredoxin disulfide + Sulfite + Adenosine 3',5'-bisphosphate (R02021, EC 1.8.4.8). Catalysed by phosphoadenosine phosphosulfate reductase: cysH (CMR15_10955).
4) Sulfite <=> Hydrogen sulfide. Hydrogen sulfide + 3 NADP+ + 3 H2O <=> Sulfite + 3 NADPH + 3 H+ (R00858, EC 1.8.1.2). Catalysed by sulfite reductase (NADPH) hemoprotein beta-component: cysI (CMR15_10953), cysI (CMR15_20700).

Reaction sequence 80 (genes listed for only part of it):
1) Acetyl-CoA <=> Acetoacetyl-CoA. Reaction R00238 (phaA, CMR15_11770, CMR15_30671, fadA), as in step 28 of reaction sequence 2.
2) Acetoacetyl-CoA + Acetyl-CoA <=> (S)-3-Hydroxy-3-methylglutaryl-CoA. Reaction R01978. No gene is listed for this step.
3) (S)-3-Hydroxy-3-methylglutaryl-CoA <=> Acetoacetate + Acetyl-CoA. Reaction R01360 (CMR15_30686), as in step 8 of reaction sequence 13.
4) Acetoacetate <=> (R)-3-Hydroxybutanoate. (R)-3-Hydroxybutanoate + NAD+ <=> Acetoacetate + NADH + H+ (R01361, EC 1.1.1.30). Catalysed by 3-hydroxybutyrate dehydrogenase: bdhA (CMR15_11570), CMR15_mp20168.
5) From the product of step 3: Acetoacetate <=> Acetone. Acetoacetate <=> Acetone + CO2 (R01366, EC 4.1.1.4). Catalysed by acetoacetate decarboxylase: adc (CMR15_mp20167).

Reaction sequence 81 (genes listed for only part of it):
1) Betaine <=> N,N-Dimethylglycine. Reaction R13016. No gene is listed for this step.
2) N,N-Dimethylglycine <=> Sarcosine. Reaction R01564 or R01565 or R13028. No gene is listed for this step.
3) Sarcosine <=> Glycine. Sarcosine + H2O + Oxygen <=> Glycine + Formaldehyde + Hydrogen peroxide (R00610, EC 1.5.3.1). Catalysed by sarcosine oxidase, subunit alpha: soxA (CMR15_20221); sarcosine oxidase, subunit beta: soxB (CMR15_20219); sarcosine oxidase, subunit delta: soxD (CMR15_20220); sarcosine oxidase, subunit gamma: soxG (CMR15_20222). Alternatively: Sarcosine + Tetrahydrofolate + Oxygen <=> Glycine + 5,10-Methylenetetrahydrofolate + Hydrogen peroxide (R12967, EC 1.5.3.24). Catalysed by sarcosine oxidase, subunit alpha: soxA; sarcosine oxidase, subunit beta: soxB; sarcosine oxidase, subunit delta: soxD; sarcosine oxidase, subunit gamma: soxG.
4) Glycine <=> L-Serine. Reaction R00945 (glyA), as in step 1 of reaction sequence 70.
5) L-Serine <=> Pyruvate. L-Serine <=> Pyruvate + Ammonia (R00220, EC 4.3.1.17, 4.3.1.19). Catalysed by L-serine dehydratase: sdaA (CMR15_10172), sdaA (CMR15_20218); threonine dehydratase: CMR15_20070, ilvA (CMR15_30456); L-serine/L-threonine ammonia-lyase: CMR15_mp20222.

Reaction sequence 82:
1) L-Ornithine <=> L-Glutamate 5-semialdehyde. L-Ornithine + 2-Oxoglutarate <=> L-Glutamate 5-semialdehyde + L-Glutamate (R00667, EC 2.6.1.13). Catalysed by ornithine--oxo-acid transaminase: rocD (CMR15_30752).
2) L-Glutamate 5-semialdehyde <=> (S)-1-Pyrroline-5-carboxylate. L-Glutamate 5-semialdehyde <=> (S)-1-Pyrroline-5-carboxylate + H2O (R03314). Non-enzymatic.
3) (S)-1-Pyrroline-5-carboxylate <=> L-Proline. L-Proline + NAD+ <=> (S)-1-Pyrroline-5-carboxylate + NADH + H+ (R01248, EC 1.5.1.2). Catalysed by pyrroline-5-carboxylate reductase: proC. Alternatively: Reaction R01251 (proC), as in step 4 of reaction sequence 50.
4) L-Proline <=> (S)-1-Pyrroline-5-carboxylate. Reaction R01253 (putA), as in step 1 of reaction sequence 58.

Reaction sequence 83 (genes listed for only part of it):
1) L-Glutamate <=> 4-Aminobutanoate. Reaction R00261. No gene is listed for this step.
2) 4-Aminobutanoate <=> Succinate semialdehyde. 4-Aminobutanoate + 2-Oxoglutarate <=> Succinate semialdehyde + L-Glutamate (R01648, EC 2.6.1.19). Catalysed by 4-aminobutyrate aminotransferase: puuE (CMR15_30880).
3) Succinate semialdehyde <=> Succinate. Succinate semialdehyde + NAD+ + H2O <=> Succinate + NADH + H+ (R00713, EC 1.2.1.16). Catalysed by succinate-semialdehyde dehydrogenase / glutarate-semialdehyde dehydrogenase: gabD (CMR15_30881), gabD (CMR15_mp20117), gabD (CMR15_mp30255). Alternatively: Succinate semialdehyde + NADP+ + H2O <=> Succinate + NADPH + H+ (R00714, EC 1.2.1.16, 1.2.1.79). Catalysed by succinate-semialdehyde dehydrogenase / glutarate-semialdehyde dehydrogenase: gabD.

Reaction sequence 84 (genes listed for only part of it):
1) L-Methionine <=> S-Adenosyl-L-methionine. Orthophosphate + Diphosphate + S-Adenosyl-L-methionine <=> ATP + L-Methionine + H2O (R00177, EC 2.5.1.6). Catalysed by S-adenosylmethionine synthetase: metK (CMR15_30774).
2) S-Adenosyl-L-methionine <=> S-Adenosyl-L-homocysteine. S-Adenosyl-L-methionine + DNA cytosine <=> S-Adenosyl-L-homocysteine + 5-Methylcytosine in DNA (R04858, EC 2.1.1.37). Catalysed by DNA (cytosine-5)-methyltransferase 1: CMR15_10478, CMR15_p0021.
3) S-Adenosyl-L-homocysteine <=> L-Homocysteine. S-Adenosyl-L-homocysteine + H2O <=> Adenosine + L-Homocysteine (R00192, EC 3.13.2.1). Catalysed by adenosylhomocysteinase: ahcY (CMR15_30810).
4) L-Serine + L-Homocysteine <=> L-Cystathionine. Reaction R01290. No gene is listed for this step.

Reaction sequence 85 (genes listed for only part of it):
1) Tetrahydrofolate <=> 5,10-Methylenetetrahydrofolate. Reaction R00945 (glyA), as in step 1 of reaction sequence 70.
2) 5,10-Methylenetetrahydrofolate <=> 5,10-Methenyltetrahydrofolate. 5,10-Methylenetetrahydrofolate + NADP+ <=> 5,10-Methenyltetrahydrofolate + NADPH (R01220, EC 1.5.1.5). Catalysed by methylenetetrahydrofolate dehydrogenase (NADP+) / methenyltetrahydrofolate cyclohydrolase: folD (CMR15_11594).
3) 5,10-Methenyltetrahydrofolate <=> 10-Formyltetrahydrofolate. 5,10-Methenyltetrahydrofolate + H2O <=> 10-Formyltetrahydrofolate + H+ (R01655, EC 3.5.4.9). Catalysed by methylenetetrahydrofolate dehydrogenase (NADP+) / methenyltetrahydrofolate cyclohydrolase: folD.
4) 10-Formyltetrahydrofolate <=> Tetrahydrofolate. Reaction R00943. No gene is listed for this step.

Reaction sequence 86 (genes listed for only part of it):
1) Pyruvate <=> (R)-2-Methylmalate. Reaction R07399. No gene is listed for this step.
2) (R)-2-Methylmalate <=> 2-Methylmaleate. (R)-2-Methylmalate <=> 2-Methylmaleate + H2O (R03896, EC 4.2.1.35). Catalysed by 3-isopropylmalate/(R)-2-methylmalate dehydratase large subunit: leuC; 3-isopropylmalate/(R)-2-methylmalate dehydratase small subunit: leuD.
3) 2-Methylmaleate <=> D-erythro-3-Methylmalate. 2-Methylmaleate + H2O <=> D-erythro-3-Methylmalate (R03898, EC 4.2.1.35). Catalysed by 3-isopropylmalate/(R)-2-methylmalate dehydratase large subunit: leuC; 3-isopropylmalate/(R)-2-methylmalate dehydratase small subunit: leuD.
4) D-erythro-3-Methylmalate <=> 2-Oxobutanoate. 2-Oxobutanoate + CO2 + NADH + H+ <=> D-erythro-3-Methylmalate + NAD+ (R00994, EC 1.1.1.85). Catalysed by 3-isopropylmalate dehydrogenase: leuB.

Reaction sequence 87 (genes listed for only part of it):
1) UDP-glucose <=> UDP-glucuronate. UDP-glucose + H2O + 2 NAD+ <=> UDP-glucuronate + 2 NADH + 2 H+ (R00286, EC 1.1.1.22). Catalysed by UDPglucose 6-dehydrogenase: ugd (CMR15_20030).
2) UDP-glucuronate <=> UDP-L-Ara4O. Reaction R07658. No gene is listed for this step.
3) UDP-L-Ara4O <=> UDP-L-Ara4N. Reaction R07659. No gene is listed for this step.
4) UDP-L-Ara4N <=> UDP-L-Ara4FN. Reaction R07660. No gene is listed for this step.
5) UDP-L-Ara4FN <=> Undecaprenyl phosphate alpha-L-Ara4FN. UDP-L-Ara4FN + di-trans,poly-cis-Undecaprenyl phosphate <=> Undecaprenyl phosphate alpha-L-Ara4FN + UDP (R07661, EC 2.4.2.53). Catalysed by undecaprenyl-phosphate 4-deoxy-4-formamido-L-arabinose transferase: arnC (CMR15_20532).
6) Undecaprenyl phosphate alpha-L-Ara4FN <=> Undecaprenyl phosphate alpha-L-Ara4N. Undecaprenyl phosphate alpha-L-Ara4FN + H2O <=> Undecaprenyl phosphate alpha-L-Ara4N + Formate (R07662, EC 3.5.1.-). Catalysed by undecaprenyl phosphate-alpha-L-ara4FN deformylase: polysaccharide deacetylase (CMR15_20529).

Reaction sequence 88 (genes listed for only part of it):
1) 5-(2-Hydroxyethyl)-4-methylthiazole <=> 4-Methyl-5-(2-phosphooxyethyl)thiazole. Reaction R04448. No gene is listed for this step.
2) New starting compound: 4-Amino-5-hydroxymethyl-2-methylpyrimidine <=> 4-Amino-2-methyl-5-(phosphooxymethyl)pyrimidine. ATP + 4-Amino-5-hydroxymethyl-2-methylpyrimidine <=> ADP + 4-Amino-2-methyl-5-(phosphooxymethyl)pyrimidine (R03471, EC 2.7.1.49). Catalysed by hydroxymethylpyrimidine/phosphomethylpyrimidine kinase: thiD.
3) 4-Amino-2-methyl-5-(phosphooxymethyl)pyrimidine <=> 4-Amino-5-hydroxymethyl-2-methylpyrimidine diphosphate. Reaction R04509 (thiD), as in step 7 of reaction sequence 74.
4) 4-Amino-5-hydroxymethyl-2-methylpyrimidine diphosphate + 4-Methyl-5-(2-phosphooxyethyl)thiazole <=> Thiamin monophosphate. 4-Amino-5-hydroxymethyl-2-methylpyrimidine diphosphate + 4-Methyl-5-(2-phosphooxyethyl)thiazole <=> Diphosphate + Thiamin monophosphate (R03223, EC 2.5.1.3). Catalysed by thiamine-phosphate pyrophosphorylase: thiE.

Reaction sequence 89 (genes listed for only part of it):
1) Dimethylallyl diphosphate + Isopentenyl diphosphate <=> Geranyl diphosphate. Dimethylallyl diphosphate + Isopentenyl diphosphate <=> Diphosphate + Geranyl diphosphate (R01658, EC 2.5.1.1). Catalysed by farnesyl diphosphate synthase: ispA (CMR15_11155).
2) Geranyl diphosphate + Isopentenyl diphosphate <=> trans,trans-Farnesyl diphosphate. Geranyl diphosphate + Isopentenyl diphosphate <=> Diphosphate + trans,trans-Farnesyl diphosphate (R02003, EC 2.5.1.10). Catalysed by farnesyl diphosphate synthase: ispA.
3) trans,trans-Farnesyl diphosphate + Isopentenyl diphosphate <=> Geranylgeranyl diphosphate. Reaction R02061. No gene is listed for this step.

Reaction sequence 90 (genes listed for only part of it):
1) D-Galactose <=> alpha-D-Galactose (R10619, EC 5.1.3.3). Catalysed by aldose 1-epimerase: CMR15_20202.
2) alpha-D-Galactose <=> alpha-D-Galactose 1-phosphate. Reaction R01092. No gene is listed for this step.
3) alpha-D-Galactose 1-phosphate + UDP-glucose <=> UDP-alpha-D-galactose + D-Glucose 1-phosphate. Reaction R00955. No gene is listed for this step.
4) UDP-alpha-D-galactose <=> UDP-glucose. UDP-glucose <=> UDP-alpha-D-galactose (R00291, EC 5.1.3.2). Catalysed by UDP-glucose 4-epimerase: galE (CMR15_mp20206).

Reaction sequence 91 (genes listed for only part of it):
1) S,S-Dimethyl-beta-propiothetin <=> 3-(Methylthio)propanoate. Reaction R10333. No gene is listed for this step.
2) 3-(Methylthio)propanoate <=> 3-(Methylthio)propanoyl-CoA. ATP + 3-(Methylthio)propanoate + CoA <=> AMP + Diphosphate + 3-(Methylthio)propanoyl-CoA (R10820, EC 6.2.1.44). Catalysed by 3-(methylthio)propionyl---CoA ligase: alkK (CMR15_11758).
3) 3-(Methylthio)propanoyl-CoA <=> 3-(Methylthio)acryloyl-CoA. 3-(Methylthio)propanoyl-CoA + Acceptor <=> 3-(Methylthio)acryloyl-CoA + Reduced acceptor (R11130, EC 1.3.99.41). Catalysed by 3-(methylsulfanyl)propanoyl-CoA dehydrogenase: CMR15_20042, CMR15_30433.
4) 3-(Methylthio)acryloyl-CoA <=> Methanethiol + Acetaldehyde. Reaction R10936. No gene is listed for this step.

Further reactions:
(25R)-3alpha,7alpha,12alpha-Trihydroxy-5beta-cholestan-26-oyl-CoA <=> (25S)-3alpha,7alpha,12alpha-Trihydroxy-5beta-cholestan-26-oyl-CoA (R08734, EC 5.1.99.4). Catalysed by alpha-methylacyl-CoA racemase: CMR15_20585.
(25R)-3alpha,7alpha-Dihydroxy-5beta-cholestanoyl-CoA <=> (25S)-3alpha,7alpha-Dihydroxy-5beta-cholestanoyl-CoA (R08739, EC 5.1.99.4). Catalysed by alpha-methylacyl-CoA racemase: CMR15_20585.
3-Oxopropanoate <=> 3-Hydroxypropanoate. 3-Hydroxypropanoate + NADP+ <=> 3-Oxopropanoate + NADPH + H+ (R09289, EC 1.1.1.-). Catalysed by 3-hydroxypropanoate dehydrogenase: rutE (CMR15_20119); 3-hydroxy acid dehydrogenase / malonic semialdehyde reductase: ydfG (CMR15_30181).
3-Hydroxypropionyl-CoA <=> Propenoyl-CoA. 3-Hydroxypropionyl-CoA <=> Propenoyl-CoA + H2O (R03045, EC 4.2.1.17). Catalysed by enoyl-CoA hydratase: paaF.
Propenoyl-CoA <=> Propanoyl-CoA. Propanoyl-CoA + NADP+ <=> Propenoyl-CoA + NADPH + H+ (R00919, EC 1.3.1.-). Catalysed by acrylyl-CoA reductase (NADPH): CMR15_10522.
3-Oxo-OPC8-CoA <=> OPC6-CoA. OPC6-CoA + Acetyl-CoA <=> CoA + 3-Oxo-OPC8-CoA (R07891, EC 2.3.1.16). Catalysed by acetyl-CoA acyltransferase: CMR15_11770, fadA.
3-Oxo-OPC6-CoA <=> OPC4-CoA. OPC4-CoA + Acetyl-CoA <=> CoA + 3-Oxo-OPC6-CoA (R07895, EC 2.3.1.16). Catalysed by acetyl-CoA acyltransferase: CMR15_11770, fadA.
3-Oxo-OPC4-CoA <=> (+)-7-Isojasmonic acid CoA. (+)-7-Isojasmonic acid CoA + Acetyl-CoA <=> CoA + 3-Oxo-OPC4-CoA (R07899, EC 2.3.1.16). Catalysed by acetyl-CoA acyltransferase: CMR15_11770, fadA.
Acetoacetyl-CoA <=> (R)-3-Hydroxybutanoyl-CoA. (R)-3-Hydroxybutanoyl-CoA + NADP+ <=> Acetoacetyl-CoA + NADPH + H+ (R01977, EC 1.1.1.36). Catalysed by acetoacetyl-CoA reductase: phaB (CMR15_11636).

This pathway is Metabolic pathways - Ralstonia solanacearum CMR15.
KEGG pathway rsm01100
